Cardiolipin Biosynthesis CL(18:4(6Z,9Z,12Z,15Z)/14:0/16:1(9Z)/18:4(6Z,9Z,12Z,15Z)) (SMP0296978)

Organism: Mus musculus
Category: Metabolite Pathway / Metabolic

Summary
Cardiolipin (CL) is an important component of the inner mitochondrial membrane where it constitutes about 20% of the total lipid composition. It is essential for the optimal function of numerous enzymes that are involved in mitochondrial energy metabolism (Wikipedia). Cardiolipin biosynthesis occurs mainly in the mitochondria, but there also exists an alternative synthesis route for CDP-diacylglycerol that takes place in the endoplasmic reticulum. This second route may supplement this pathway. All membrane-localized enzymes are coloured dark green in the image. First, dihydroxyacetone phosphate (or glycerone phosphate) from glycolysis is used by the cytosolic enzyme glycerol-3-phosphate dehydrogenase [NAD(+)] to synthesize sn-glycerol 3-phosphate. Second, the mitochondrial outer membrane enzyme glycerol-3-phosphate acyltransferase esterifies an acyl-group to the sn-1 position of sn-glycerol 3-phosphate to form 1-acyl-sn-glycerol 3-phosphate (lysophosphatidic acid or LPA). Third, the enzyme 1-acyl-sn-glycerol-3-phosphate acyltransferase converts LPA into phosphatidic acid (PA or 1,2-diacyl-sn-glycerol 3-phosphate) by esterifying an acyl-group to the sn-2 position of the glycerol backbone. PA is then transferred to the inner mitochondrial membrane to continue cardiolipin synthesis. Fourth, magnesium-dependent phosphatidate cytidylyltransferase catalyzes the conversion of PA into CDP-diacylglycerol. Fifth, CDP-diacylglycerol--glycerol-3-phosphate 3-phosphatidyltransferase synthesizes phosphatidylglycerophosphate (PGP). Sixth, phosphatidylglycerophosphatase and protein-tyrosine phosphatase dephosphorylates PGP to form phosphatidylglycerol (PG). Last, cardiolipin synthase catalyzes the synthesis of cardiolipin by transferring a phosphatidyl group from a second CDP-diacylglycerol to PG. It requires a divalent metal cation cofactor.

Proteins
Glycerol-3-phosphate dehydrogenase [NAD(+)], cytoplasmic (Gpd1, P13707); Glycerol-3-phosphate dehydrogenase [NAD(+)], cytoplasmic (Gpd1, Q5DTS5); 1-Acyl-sn-glycerol-3-phosphate acyltransferase epsilon (Agpat5, Q9D1E8); 1-acyl-sn-glycerol-3-phosphate acyltransferase epsilon (Agpat5, Q8CGN6); Phosphatidate cytidylyltransferase 2 (Cds2, Q99L43); Phosphatidate cytidylyltransferase 2 (Cds2, Q6NSU1); CDP-diacylglycerol--glycerol-3-phosphate 3-phosphatidyltransferase, mitochondrial (Pgs1, Q8BHF7); CDP-diacylglycerol--glycerol-3-phosphate 3-phosphatidyltransferase, mitochondrial (Pgs1, Q8R4R7); Phosphatidylglycerophosphatase and protein-tyrosine phosphatase 1 (Ptpmt1, Q66GT5); Phosphatidylglycerophosphatase and protein-tyrosine phosphatase 1 (Ptpmt1, Q9D622); Glycerol-3-phosphate acyltransferase; Cardiolipin synthase

Genes in the diagram
Gpam, Crls1

Metabolites
Coenzyme A; Cytidine monophosphate; Cytidine triphosphate; Dihydroxyacetone phosphate; Glycerol 3-phosphate; Hydrogen Ion; LysoPA(18:4(6Z,9Z,12Z,15Z)/0:0); NAD; NADH; PA(18:4(6Z,9Z,12Z,15Z)/14:0); PG(16:0/16:0); Phosphate; Pyrophosphate; Stearidonoyl-CoA; Tetradecanoyl-CoA ; Water

Reactions among these elements
1. Dihydroxyacetone phosphate + NADH => Glycerol 3-phosphate + NAD; catalysed by Glycerol-3-phosphate dehydrogenase [NAD(+)], cytoplasmic (Gpd1)
2. Stearidonoyl-CoA + Glycerol 3-phosphate => Coenzyme A + LysoPA(18:4(6Z,9Z,12Z,15Z)/0:0); catalysed by Glycerol-3-phosphate acyltransferase (Gpam)

References
PMID 3027100, PMID 3755721, PMID 3015943, PMID 1721057, PMID 16682971, PMID 16141072